One subsystem of AGORA2 Bacteroides vulgatus ERR1022411, a genome-scale metabolic model of Bacteroides vulgatus ERR1022411, version 2.01: 3 reactions.

1. 7-alpha-hydroxysteroid dehydrogenase
   Cholate + Nicotinamide adenine dinucleotide <=> 3alpha,12alpha-Dihydroxy-7-oxo-5beta-cholanate + proton + Nicotinamide adenine dinucleotide - reduced  (cytosol)

2. 7-alpha hydroxysteroid dehydrogenase, NAD+ dependent, cholate specific, periplasmatic
   Cholate [periplasm] + Nicotinamide adenine dinucleotide [cytosol] <=> 3alpha,12alpha-Dihydroxy-7-oxo-5beta-cholanate [periplasm] + proton [cytosol] + Nicotinamide adenine dinucleotide - reduced [cytosol]

3. 7-alpha hydroxysteroid dehydrogenase, NAD+ dependent, chenodeoxycholate specific, periplasmatic
   chenodeoxycholate [periplasm] + Nicotinamide adenine dinucleotide [cytosol] <=> 7-Dehydrochenodeoxycholate [periplasm] + proton [cytosol] + Nicotinamide adenine dinucleotide - reduced [cytosol]

Subsystem: Bile acid metabolism